One subsystem of AGORA 1.03 Haemophilus influenzae R2846, a genome-scale metabolic model of Haemophilus influenzae R2846: 25 reactions and 24 genes.

1. Acetyl Coenzyme A Synthetase, EC 6.2.1.1
   acetate + ATP + CoA => Acetyl-CoA + AMP + Diphosphate  (cytosol)
   Genes: 262727.1.peg.876

2. pyruvate dehydrogenase (dihydrolipoamide) reversible, EC 2.3.1.12, 2.3.1.168
   S-Acetyldihydrolipoamide + CoA <=> Acetyl-CoA + dihydrolipoamide  (cytosol)
   Genes: g.545.peg.1258

3. pyruvate dehydrogenase (dihydrolipoamide dehydrogenase)
   dihydrolipoamide + NAD+ => H+ + lipoamide + NADH  (cytosol)
   Genes: g.545.peg.1306 or g.545.peg.1306

4. pyruvate dehydrogenase (lipoamide), EC 1.2.4.1
   H+ + lipoamide + pyruvate => S-Acetyldihydrolipoamide + CO2  (cytosol)

5. Enolase, EC 4.2.1.11
   D-Glycerate 2-phosphate <=> H2O + Phosphoenolpyruvate  (cytosol)
   Genes: 262727.1.peg.200

6. Pyruvate Kinase, EC 2.7.1.40
   ADP + H+ + Phosphoenolpyruvate => ATP + pyruvate  (cytosol)
   Genes: g.545.peg.508

7. L-Lactate Dehydrogenase, EC 1.1.1.27
   (S)-lactate + NAD+ <=> H+ + NADH + pyruvate  (cytosol)
   Genes: g.545.peg.1400 or g.545.peg.1400

8. fructose-1-phosphate kinase, EC 2.7.1.56
   ATP + D-Fructose 1-phosphate => ADP + D-Fructose 1,6-bisphosphate + H+  (cytosol)
   Genes: (g.545.peg.580 and unknown gene) or g.545.peg.775

9. Fructose-Bisphosphate Aldolase, EC 4.1.2.13
   D-Fructose 1,6-bisphosphate <=> Dihydroxyacetone phosphate + Glyceraldehyde 3-phosphate  (cytosol)
   Genes: 262727.1.peg.688

10. Triose-Phosphate Isomerase, EC 5.3.1.1
   Dihydroxyacetone phosphate <=> Glyceraldehyde 3-phosphate  (cytosol)
   Genes: 262727.1.peg.1462

11. Glyceraldehyde-3-Phosphate Dehydrogenase, EC 1.2.1.12, 1.2.1.59
   Glyceraldehyde 3-phosphate + NAD+ + phosphate <=> 3-Phospho-D-glyceroyl phosphate + H+ + NADH  (cytosol)
   Genes: 262727.1.peg.1127

12. Diphosphoglyceromutase, EC 5.4.2.4
   3-Phospho-D-glyceroyl phosphate <=> 2,3-bisphosphonato-D-glycerate(5-) + H+  (cytosol)
   Genes: g.545.peg.610

13. Phosphoglycerate Kinase, EC 2.7.2.3
   3-Phospho-D-glycerate + ATP <=> 3-Phospho-D-glyceroyl phosphate + ADP  (cytosol)
   Genes: 262727.1.peg.689

14. Fructose-Bisphosphatase, EC 3.1.3.11
   D-Fructose 1,6-bisphosphate + H2O => D-Fructose 6-phosphate + phosphate  (cytosol)
   Genes: 262727.1.peg.1487 or 262727.1.peg.969

15. beta-D-Glucose 6-phosphate ketol-isomerase, EC 5.3.1.9
   beta-D-glucose 6-phosphate <=> D-Fructose 6-phosphate  (cytosol)
   Genes: g.545.peg.656

16. Phosphofructokinase, EC 2.7.1.11
   ATP + D-Fructose 6-phosphate => ADP + D-Fructose 1,6-bisphosphate + H+  (cytosol)
   Genes: 262727.1.peg.150

17. Glucose-6-Phosphate Isomerase, EC 5.3.1.9
   D-Glucose 6-phosphate <=> D-Fructose 6-phosphate  (cytosol)
   Genes: 262727.1.peg.897

18. aldose 1-epimerase (glucose), reversible
   beta D-glucose <=> D-glucose  (cytosol)
   Genes: g.545.peg.742 or g.545.peg.1484

19. Hexokinase (D-Glucose:ATP), EC 2.7.1.1, 2.7.1.2
   ATP + D-glucose => ADP + D-Glucose 6-phosphate + H+  (cytosol)

20. alpha-D-Glucose 6-phosphate ketol-isomerase, EC 5.1.3.15, 5.3.1.9
   D-Glucose 6-phosphate <=> beta-D-glucose 6-phosphate  (cytosol)
   Genes: g.545.peg.656

21. Phosphoglucomutase, EC 5.4.2.2, 5.4.2.5, 5.4.2.8
   D-Glucose 1-phosphate <=> D-Glucose 6-phosphate  (cytosol)

22. glucose-1-phosphate adenylyltransferase, EC 2.7.7.27
   ATP + D-Glucose 1-phosphate + H+ => ADP alpha-D-glucoside(2-) + Diphosphate  (cytosol)
   Genes: g.545.peg.1452 and unknown gene

23. Phosphoenolpyruvate Carboxykinase (GTP)
   GTP + Oxaloacetate => CO2 + GDP + Phosphoenolpyruvate  (cytosol)
   Genes: g.545.peg.312

24. Phosphofructokinase, EC 2.7.1.11, 2.7.1.144, 2.7.1.56
   ATP + D-Tagatose 6-phosphate => ADP + H+ + D-Tagatose 1,6-biphosphate  (cytosol)
   Genes: (g.545.peg.580 and unknown gene) or g.545.peg.403 or g.545.peg.775

25. Phosphoglycerate Mutase, EC 5.4.2.1, 5.4.2.11, 5.4.2.12
   D-Glycerate 2-phosphate <=> 3-Phospho-D-glycerate  (cytosol)
   Genes: 262727.1.peg.384

Genes: 262727.1.peg.876, g.545.peg.610, 262727.1.peg.200, 262727.1.peg.688, 262727.1.peg.1487, 262727.1.peg.969, g.545.peg.580, g.545.peg.775, g.545.peg.656, g.545.peg.742, g.545.peg.1484, 262727.1.peg.1127, g.545.peg.1452, g.545.peg.1400, g.545.peg.1258, g.545.peg.1306, g.545.peg.312, 262727.1.peg.150, g.545.peg.403, 262727.1.peg.897, 262727.1.peg.689, 262727.1.peg.384, g.545.peg.508, 262727.1.peg.1462

Subsystem: Glycolysis/gluconeogenesis